AUG15_reduced_model_CF_ZeLa_P2_Bio148 (LewisLabUCSD/iCHO3K): CHONDROITIN SULFATE DEGRADATION
Organism: an organism or community that the file does not name
44 reactions and 13 genes.

1. chondroitin sulfate A proteoglycan protease, lysosome (endosome)
   h2o + chondroitin sulfate a (galnac4s-glca) proteoglycan -> protein-linked serine residue (glycosaminoglycan attachment site) + chondroitin sulfate a (galnac4s-glca), free chain  (lysosome)
   Genes: Hyal1

2. Beta-N-Acetylhexosaminidase A, Lysosomal
   2 h2o + chondroitin sulfate a (galnac4s-glca), free chain -> H+ + sulfate + n-acetyl-d-galactosamine + chondroitin sulfate a (galnac4s-glca), degradation product 2  (lysosome)
   Genes: Hexa or (Hexa and LOC100756663 and LOC100756951 and LOC100766960)

3. beta-glucuronidase, lysosomal
   h2o + chondroitin sulfate a (galnac4s-glca), degradation product 2 -> d-glucuronate + chondroitin sulfate a (galnac4s-glca), degradation product 3  (lysosome)
   Genes: Gusb

4. N-acetylgalactosamine-4-sulfatase, lysosomal
   h2o + chondroitin sulfate a (galnac4s-glca), degradation product 3 <-> H+ + sulfate + chondroitin sulfate a (galnac4s-glca), degradation product 4  (lysosome)
   Genes: Arsb

5. beta-N-acetylhexosaminidase, lysosomal
   h2o + chondroitin sulfate a (galnac4s-glca), degradation product 4 -> n-acetyl-d-galactosamine + chondroitin sulfate a (galnac4s-glca), degradation product 5  (lysosome)
   Genes: Hexa or (Hexa and LOC100756663 and LOC100756951 and LOC100766960)

6. degradation of proteoglycan linkage region, lysosomal
   4 h2o + chondroitin sulfate a (galnac4s-glca), degradation product 5 -> H+ + 2 d-galactose + d-glucuronate + sulfate + aldehydo-d-xylose  (lysosome)

7. N-acetylgalactosamine-4-sulfatase, lysosomal
   h2o + chondroitin sulfate a (galnac4s-glca), free chain <-> H+ + sulfate + chondroitin sulfate a (galnac4s-glca), degradation product 1  (lysosome)
   Genes: Arsb

8. beta-N-acetylhexosaminidase, lysosomal
   h2o + chondroitin sulfate a (galnac4s-glca), degradation product 1 -> n-acetyl-d-galactosamine + chondroitin sulfate a (galnac4s-glca), degradation product 2  (lysosome)
   Genes: Hexa or (Hexa and LOC100756663 and LOC100756951 and LOC100766960)

9. N-acetylgalactosamine-4-sulfatase, lysosomal
   h2o + chondroitin sulfate b / dermatan sulfate (idoa2s-galnac4s), free chain <-> H+ + sulfate + chondroitin sulfate b / dermatan sulfate (idoa2s-galnac4s), degradation product 1  (lysosome)
   Genes: Arsb

10. beta-N-acetylhexosaminidase, lysosomal
   h2o + chondroitin sulfate b / dermatan sulfate (idoa2s-galnac4s), degradation product 1 -> n-acetyl-d-galactosamine + chondroitin sulfate b / dermatan sulfate (idoa2s-galnac4s), degradation product 2  (lysosome)
   Genes: Hexa or (Hexa and LOC100756663 and LOC100756951 and LOC100766960)

11. iduronate-2-sulfatase, lysosomal
   h2o + chondroitin sulfate b / dermatan sulfate (idoa2s-galnac4s), degradation product 2 -> H+ + sulfate + chondroitin sulfate b / dermatan sulfate (idoa2s-galnac4s), degradation product 3  (lysosome)
   Genes: Ids

12. alpha-L-iduronidase, lysosomal
   h2o + chondroitin sulfate b / dermatan sulfate (idoa2s-galnac4s), degradation product 3 -> l-iduronate + chondroitin sulfate a (galnac4s-glca), degradation product 3  (lysosome)
   Genes: Idua

13. N-acetylgalactosamine-4-sulfatase, lysosomal
   h2o + chondroitin sulfate e (galnac4,6dis-glca), free chain <-> H+ + sulfate + chondroitin sulfate e (galnac4,6dis-glca), degradation product 1  (lysosome)
   Genes: Arsb

14. N-acetylgalactosamine-6-sulfatase, lysosomal
   h2o + chondroitin sulfate e (galnac4,6dis-glca), degradation product 1 <-> H+ + sulfate + chondroitin sulfate e (galnac4,6dis-glca), degradation product 2  (lysosome)
   Genes: Ctsa and Glb1 and Galns and Neu1

15. beta-N-acetylhexosaminidase, lysosomal
   h2o + chondroitin sulfate e (galnac4,6dis-glca), degradation product 2 -> n-acetyl-d-galactosamine + chondroitin sulfate e (galnac4,6dis-glca), degradation product 3  (lysosome)
   Genes: Hexa or (Hexa and LOC100756663 and LOC100756951 and LOC100766960)

16. beta-glucuronidase, lysosomal
   h2o + chondroitin sulfate e (galnac4,6dis-glca), degradation product 3 -> d-glucuronate + chondroitin sulfate e (galnac4,6dis-glca), degradation product 4  (lysosome)
   Genes: Gusb

17. Beta-N-Acetylhexosaminidase A, Lysosomal
   3 h2o + chondroitin sulfate e (galnac4,6dis-glca), degradation product 4 -> 2 H+ + 2 sulfate + n-acetyl-d-galactosamine + chondroitin sulfate e (galnac4,6dis-glca), degradation product 7  (lysosome)
   Genes: Hexa or (Hexa and LOC100756663 and LOC100756951 and LOC100766960)

18. degradation of proteoglycan linkage region, lysosomal
   5 h2o + chondroitin sulfate e (galnac4,6dis-glca), degradation product 7 -> 2 H+ + 2 d-galactose + d-glucuronate + 2 sulfate + aldehydo-d-xylose  (lysosome)

19. N-acetylgalactosamine-4-sulfatase, lysosomal
   h2o + chondroitin sulfate e (galnac4,6dis-glca), degradation product 4 <-> H+ + sulfate + chondroitin sulfate e (galnac4,6dis-glca), degradation product 5  (lysosome)
   Genes: Arsb

20. N-acetylgalactosamine-6-sulfatase, lysosomal
   h2o + chondroitin sulfate e (galnac4,6dis-glca), degradation product 5 <-> H+ + sulfate + chondroitin sulfate e (galnac4,6dis-glca), degradation product 6  (lysosome)
   Genes: Ctsa and Glb1 and Galns and Neu1

21. beta-N-acetylhexosaminidase, lysosomal
   h2o + chondroitin sulfate e (galnac4,6dis-glca), degradation product 6 -> n-acetyl-d-galactosamine + chondroitin sulfate e (galnac4,6dis-glca), degradation product 7  (lysosome)
   Genes: Hexa or (Hexa and LOC100756663 and LOC100756951 and LOC100766960)

22. N-acetylgalactosamine-6-sulfatase, lysosomal
   h2o + chondroitin sulfate c (galnac6s-glca), free chain <-> H+ + sulfate + chondroitin sulfate c (galnac6s-glca), degradation product 1  (lysosome)
   Genes: Ctsa and Glb1 and Galns and Neu1

23. beta-N-acetylhexosaminidase, lysosomal
   h2o + chondroitin sulfate c (galnac6s-glca), degradation product 1 -> n-acetyl-d-galactosamine + chondroitin sulfate c (galnac6s-glca), degradation product 2  (lysosome)
   Genes: Hexa or (Hexa and LOC100756663 and LOC100756951 and LOC100766960)

24. beta-glucuronidase, lysosomal
   h2o + chondroitin sulfate c (galnac6s-glca), degradation product 2 -> d-glucuronate + chondroitin sulfate c (galnac6s-glca), degradation product 3  (lysosome)
   Genes: Gusb

25. Beta-N-Acetylhexosaminidase A, Lysosomal
   2 h2o + chondroitin sulfate c (galnac6s-glca), degradation product 3 -> H+ + sulfate + n-acetyl-d-galactosamine + chondroitin sulfate c (galnac6s-glca), degradation product 5  (lysosome)
   Genes: Hexa or (Hexa and LOC100756663 and LOC100756951 and LOC100766960)

26. degradation of proteoglycan linkage region, lysosomal
   4 h2o + chondroitin sulfate c (galnac6s-glca), degradation product 5 -> H+ + 2 d-galactose + d-glucuronate + sulfate + aldehydo-d-xylose  (lysosome)

27. N-acetylgalactosamine-6-sulfatase, lysosomal
   h2o + chondroitin sulfate c (galnac6s-glca), degradation product 3 <-> H+ + sulfate + chondroitin sulfate c (galnac6s-glca), degradation product 4  (lysosome)
   Genes: Ctsa and Glb1 and Galns and Neu1

28. beta-N-acetylhexosaminidase, lysosomal
   h2o + chondroitin sulfate c (galnac6s-glca), degradation product 4 -> n-acetyl-d-galactosamine + chondroitin sulfate c (galnac6s-glca), degradation product 5  (lysosome)
   Genes: Hexa or (Hexa and LOC100756663 and LOC100756951 and LOC100766960)

29. N-acetylgalactosamine-6-sulfatase, lysosomal
   h2o + chondroitin sulfate d (glcnac6s-glca2s), free chain <-> H+ + sulfate + chondroitin sulfate d (glcnac6s-glca2s), degradation product 1  (lysosome)
   Genes: Ctsa and Glb1 and Galns and Neu1

30. beta-N-acetylhexosaminidase, lysosomal
   h2o + chondroitin sulfate d (glcnac6s-glca2s), degradation product 1 -> n-acetyl-d-galactosamine + chondroitin sulfate d (glcnac6s-glca2s), degradation product 2  (lysosome)
   Genes: Hexa or (Hexa and LOC100756663 and LOC100756951 and LOC100766960)

31. glucuronate-2-sulfatase, lysosomal
   h2o + chondroitin sulfate d (glcnac6s-glca2s), degradation product 2 -> H+ + sulfate + chondroitin sulfate d (glcnac6s-glca2s), degradation product 3  (lysosome)

32. beta-glucuronidase, lysosomal
   h2o + chondroitin sulfate d (glcnac6s-glca2s), degradation product 3 -> d-glucuronate + chondroitin sulfate d (glcnac6s-glca2s), degradation product 4  (lysosome)
   Genes: Gusb

33. Beta-N-Acetylhexosaminidase A, Lysosomal
   2 h2o + chondroitin sulfate d (glcnac6s-glca2s), degradation product 4 -> H+ + sulfate + n-acetyl-d-galactosamine + chondroitin sulfate d (glcnac6s-glca2s), degradation product 6  (lysosome)
   Genes: Hexa or (Hexa and LOC100756663 and LOC100756951 and LOC100766960)

34. glucuronate-2-sulfatase, lysosomal
   h2o + chondroitin sulfate d (glcnac6s-glca2s), degradation product 6 -> H+ + sulfate + chondroitin sulfate c (galnac6s-glca), degradation product 5  (lysosome)

35. N-acetylgalactosamine-6-sulfatase, lysosomal
   h2o + chondroitin sulfate d (glcnac6s-glca2s), degradation product 4 <-> H+ + sulfate + chondroitin sulfate d (glcnac6s-glca2s), degradation product 5  (lysosome)
   Genes: Ctsa and Glb1 and Galns and Neu1

36. beta-N-acetylhexosaminidase, lysosomal
   h2o + chondroitin sulfate d (glcnac6s-glca2s), degradation product 5 -> n-acetyl-d-galactosamine + chondroitin sulfate d (glcnac6s-glca2s), degradation product 6  (lysosome)
   Genes: Hexa or (Hexa and LOC100756663 and LOC100756951 and LOC100766960)

37. chondroitin sulfate B proteoglycan protease, lysosome (endosome)
   h2o + chondroitin sulfate b / dermatan sulfate (idoa2s-galnac4s) proteoglycan -> protein-linked serine residue (glycosaminoglycan attachment site) + chondroitin sulfate b / dermatan sulfate (idoa2s-galnac4s), free chain  (lysosome)
   Genes: Hyal1

38. Beta-N-Acetylhexosaminidase A, Lysosomal
   2 h2o + chondroitin sulfate b / dermatan sulfate (idoa2s-galnac4s), free chain -> H+ + sulfate + n-acetyl-d-galactosamine + chondroitin sulfate b / dermatan sulfate (idoa2s-galnac4s), degradation product 2  (lysosome)
   Genes: Hexa or (Hexa and LOC100756663 and LOC100756951 and LOC100766960)

39. chondroitin sulfate C proteoglycan protease, lysosome (endosome)
   h2o + chondroitin sulfate c (galnac6s-glca) proteoglycan -> protein-linked serine residue (glycosaminoglycan attachment site) + chondroitin sulfate c (galnac6s-glca), free chain  (lysosome)
   Genes: Hyal1

40. Beta-N-Acetylhexosaminidase A, Lysosomal
   2 h2o + chondroitin sulfate c (galnac6s-glca), free chain -> H+ + sulfate + n-acetyl-d-galactosamine + chondroitin sulfate c (galnac6s-glca), degradation product 2  (lysosome)
   Genes: Hexa or (Hexa and LOC100756663 and LOC100756951 and LOC100766960)

41. chondroitin sulfate D proteoglycan protease, lysosome (endosome)
   h2o + chondroitin sulfate d (glcnac6s-glca2s) proteoglycan -> protein-linked serine residue (glycosaminoglycan attachment site) + chondroitin sulfate d (glcnac6s-glca2s), free chain  (lysosome)
   Genes: Hyal1

42. Beta-N-Acetylhexosaminidase A, Lysosomal
   2 h2o + chondroitin sulfate d (glcnac6s-glca2s), free chain -> H+ + sulfate + n-acetyl-d-galactosamine + chondroitin sulfate d (glcnac6s-glca2s), degradation product 2  (lysosome)
   Genes: Hexa or (Hexa and LOC100756663 and LOC100756951 and LOC100766960)

43. chondroitin sulfate E proteoglycan protease, lysosome (endosome)
   h2o + chondroitin sulfate e (galnac4,6dis-glca) proteoglycan -> protein-linked serine residue (glycosaminoglycan attachment site) + chondroitin sulfate e (galnac4,6dis-glca), free chain  (lysosome)
   Genes: Hyal1

44. Beta-N-Acetylhexosaminidase A, Lysosomal
   3 h2o + chondroitin sulfate e (galnac4,6dis-glca), free chain -> 2 H+ + 2 sulfate + n-acetyl-d-galactosamine + chondroitin sulfate e (galnac4,6dis-glca), degradation product 3  (lysosome)
   Genes: Hexa or (Hexa and LOC100756663 and LOC100756951 and LOC100766960)

Genes: Hyal1, Gusb, Idua, Hexa, LOC100756663, LOC100756951, LOC100766960, Ids, Arsb, Ctsa, Glb1, Galns, Neu1